Pathway: Lipoic acid metabolism - Anaplasma marginale Dawn
KEGG pathway amw00785
Organism: Anaplasma marginale Dawn (Prokaryotes > Bacteria > Alphaproteobacteria > Anaplasma)
Genes are placed on KEGG's reference pathway by orthology. The organism may not use every step.
Class: Metabolism > Metabolism of cofactors and vitamins

[Pyruvate oxidation, pyruvate => acetyl-CoA (module M00307, complete in this genome)]
1) Pyruvate + Thiamin diphosphate => 2-(alpha-Hydroxyethyl)thiamine diphosphate. Pyruvate + Thiamin diphosphate <=> 2-(alpha-Hydroxyethyl)thiamine diphosphate + CO2 (R00014, EC 1.2.4.1). Catalysed by pyruvate dehydrogenase E1 component subunit alpha: U370_00370; pyruvate dehydrogenase E1 component subunit beta: U370_05085.
2) 2-(alpha-Hydroxyethyl)thiamine diphosphate + Enzyme N6-(lipoyl)lysine <=> [Dihydrolipoyllysine-residue acetyltransferase] S-acetyldihydrolipoyllysine + Thiamin diphosphate (R03270, EC 1.2.4.1). Catalysed by pyruvate dehydrogenase E1 component subunit alpha: U370_00370; pyruvate dehydrogenase E1 component subunit beta: U370_05085.
3) [Dihydrolipoyllysine-residue acetyltransferase] S-acetyldihydrolipoyllysine => Acetyl-CoA + Enzyme N6-(dihydrolipoyl)lysine. Acetyl-CoA + Enzyme N6-(dihydrolipoyl)lysine <=> CoA + [Dihydrolipoyllysine-residue acetyltransferase] S-acetyldihydrolipoyllysine (R02569, EC 2.3.1.12). Catalysed by pyruvate dehydrogenase E2 component (dihydrolipoyllysine-residue acetyltransferase): U370_04450.
* Alternative to steps 1-3: Pyruvate => Acetyl-CoA. Pyruvate + CoA + NAD+ <=> Acetyl-CoA + CO2 + NADH + H+ (R00209, EC 1.2.1.104). Catalysed by pyruvate dehydrogenase E1 component subunit alpha: U370_00370; pyruvate dehydrogenase E1 component subunit beta: U370_05085; dihydrolipoyl dehydrogenase: U370_02975; pyruvate dehydrogenase E2 component (dihydrolipoyllysine-residue acetyltransferase): U370_04450.
4) Enzyme N6-(dihydrolipoyl)lysine <=> Enzyme N6-(lipoyl)lysine. Enzyme N6-(dihydrolipoyl)lysine + NAD+ <=> Enzyme N6-(lipoyl)lysine + NADH + H+ (R07618, EC 1.8.1.4). Catalysed by dihydrolipoyl dehydrogenase: U370_02975.

[Lipoic acid biosynthesis, plants and bacteria, octanoyl-ACP => dihydrolipoyl-E2/H (module M00881, complete in this genome)]
1) Octanoyl-[acp] => [Lipoyl-carrier protein E2]-N6-octanoyl-L-lysine. Reaction R12427. No gene is listed for this step.
2) [Lipoyl-carrier protein E2]-N6-octanoyl-L-lysine => Enzyme N6-(dihydrolipoyl)lysine. [Lipoyl-carrier protein E2]-N6-octanoyl-L-lysine + [Fe-S] cluster scaffold protein carrying a [4Fe-4S]2+ cluster + 2 S-Adenosyl-L-methionine + 2 Reduced [2Fe-2S] ferredoxin + 8 H+ <=> Enzyme N6-(dihydrolipoyl)lysine + [Fe-S] cluster scaffold protein + 2 Hydrogen sulfide + 4 Fe2+ + 2 L-Methionine + 2 5'-Deoxyadenosine + 2 Oxidized [2Fe-2S] ferredoxin (R12423, EC 2.8.1.8). Catalysed by lipoyl synthase: U370_03070.
3) From the substrate of step 1: Octanoyl-[acp] => [Glycine cleavage system H]-N6-octanoyl-L-lysine. Reaction R12428. No gene is listed for this step.
4) [Glycine cleavage system H]-N6-octanoyl-L-lysine => Dihydrolipoylprotein. [Glycine cleavage system H]-N6-octanoyl-L-lysine + [Fe-S] cluster scaffold protein carrying a [4Fe-4S]2+ cluster + 2 S-Adenosyl-L-methionine + 2 Reduced [2Fe-2S] ferredoxin + 8 H+ <=> Dihydrolipoylprotein + [Fe-S] cluster scaffold protein + 2 Hydrogen sulfide + 4 Fe2+ + 2 L-Methionine + 2 5'-Deoxyadenosine + 2 Oxidized [2Fe-2S] ferredoxin (R12424, EC 2.8.1.8). Catalysed by lipoyl synthase: U370_03070.

[Further reactions]
* Dihydrolipoylprotein <=> Lipoylprotein. Dihydrolipoylprotein + NAD+ <=> Lipoylprotein + NADH + H+ (R03815, EC 1.8.1.4). Catalysed by dihydrolipoyl dehydrogenase: U370_02975.
* 2-Oxoglutarate + Thiamin diphosphate => 3-Carboxy-1-hydroxypropyl-ThPP. 2-Oxoglutarate + Thiamin diphosphate <=> 3-Carboxy-1-hydroxypropyl-ThPP + CO2 (R00621, EC 1.2.4.2). Catalysed by 2-oxoglutarate dehydrogenase E1 component: sucA (U370_01500).
* 3-Carboxy-1-hydroxypropyl-ThPP + Enzyme N6-(lipoyl)lysine <=> [Dihydrolipoyllysine-residue succinyltransferase] S-succinyldihydrolipoyllysine + Thiamin diphosphate (R03316, EC 1.2.4.2). Catalysed by 2-oxoglutarate dehydrogenase E1 component: sucA.
* [Dihydrolipoyllysine-residue succinyltransferase] S-glutaryldihydrolipoyllysine => Enzyme N6-(dihydrolipoyl)lysine + Glutaryl-CoA. Glutaryl-CoA + Enzyme N6-(dihydrolipoyl)lysine <=> CoA + [Dihydrolipoyllysine-residue succinyltransferase] S-glutaryldihydrolipoyllysine (R02571, EC 2.3.1.61). Catalysed by 2-oxoglutarate dehydrogenase E2 component (dihydrolipoamide succinyltransferase): U370_04085.
* [Dihydrolipoyllysine-residue succinyltransferase] S-succinyldihydrolipoyllysine => Succinyl-CoA + Enzyme N6-(dihydrolipoyl)lysine. Succinyl-CoA + Enzyme N6-(dihydrolipoyl)lysine <=> CoA + [Dihydrolipoyllysine-residue succinyltransferase] S-succinyldihydrolipoyllysine (R02570, EC 2.3.1.61). Catalysed by 2-oxoglutarate dehydrogenase E2 component (dihydrolipoamide succinyltransferase): U370_04085.

[Other genes on the map]
* U370_03595: lipoate-protein ligase

[Modules complete in this genome]
* Pyruvate oxidation, pyruvate => acetyl-CoA (M00307)
* Lipoic acid biosynthesis, plants and bacteria, octanoyl-ACP => dihydrolipoyl-E2/H (M00881)
